# Sulfur cycle - Fervidobacterium riparium
KEGG pathway frr01320
Organism: Fervidobacterium riparium (Prokaryotes > Bacteria > Thermotogota > Fervidobacterium)
Projected from a reference pathway through KEGG orthologs, so not all of it need apply to this organism.
Class: Pathway map

[Reactions]
Hydrogen sulfide => L-Cysteine. O-Acetyl-L-serine + Hydrogen sulfide <=> L-Cysteine + Acetate (R00897, EC 2.5.1.47). Catalysed by cysteine synthase: IB67_05915.
